One subsystem of iJN1411final (janisshin/fitPerturbData), a genome-scale metabolic model of Pseudomonas putida KT2440: 26 reactions and 29 genes.

- L Arginine + H → Agmatine + CO2 in the periplasm. arginine decarboxylase (EC 4.1.1.19), encoded by PP_0567.
- N Acetyl L glutamate 5 semialdehyde + H2O → Acetate + L Glutamate 5 semialdehyde in the cytosol. N acetylornithine deacetylase, encoded by PP_5186.
- L Glutamate 5 semialdehyde → 1 Pyrroline 5 carboxylate + H + H2O in the cytosol. L glutamate 5 semialdehyde dehydratase spontaneous, encoded by PP_s0001.
- 1 Pyrroline 5 carboxylate + 2 H2O + Nicotinamide adenine dinucleotide → L Glutamate + H + Nicotinamide adenine dinucleotide reduced in the cytosol. 1 pyrroline 5 carboxylate dehydrogenase (EC 1.5.1.12), encoded by PP_4947.
- 1 Pyrroline 5 carboxylate + 2 H + Nicotinamide adenine dinucleotide phosphate reduced → Nicotinamide adenine dinucleotide phosphate + L Proline in the cytosol. pyrroline 5 carboxylate reductase (EC 1.5.1.2), encoded by PP_5095 or PP_3778.
- Flavin adenine dinucleotide oxidized + L Proline → 1 Pyrroline 5 carboxylate + Flavin adenine dinucleotide reduced + H in the cytosol. Proline dehydrogenase (EC 1.5.99.8), encoded by PP_4947.
- Agmatine + H2O → N Carbamoylputrescine + H + Ammonium in the cytosol. agmatine deaminase (EC 3.5.3.12), encoded by PP_0266.
- L Arginine + H2O → L Citrulline + Ammonium in the cytosol. Arginine Deiminase (EC 3.5.3.6), encoded by PP_1001.
- L Aspartate + ATP + L Citrulline → AMP + N omega L Arginino succinate + H + Diphosphate in the cytosol. argininosuccinate synthase (EC 6.3.4.5), encoded by PP_1088.
- N omega L Arginino succinate ⇌ L Arginine + Fumarate in the cytosol. argininosuccinate lyase (EC 4.3.2.1), encoded by PP_0184.
- L Arginine + H → Agmatine + CO2 in the cytosol. arginine decarboxylase (EC 4.1.1.19), encoded by PP_0567.
- L Arginine + Pyruvate ⇌ L Alanine + 2 Oxoarginine in the cytosol. L Arginine pyruvate transaminase (EC 2.6.1.84), encoded by PP_3721.
- H + 2 Oxoarginine → CO2 + 4 Guanidinobutanal in the cytosol. Oxoarginine decarboxylase (EC 4.1.1.75), encoded by PP_1394 or PP_3723.
- 4 Guanidinobutanal + H2O + Nicotinamide adenine dinucleotide → 4 Guanidinobutanoate + 2 H + Nicotinamide adenine dinucleotide reduced in the cytosol. 4 Guanidinobutanoate (EC 1.2.1.54), encoded by PP_5278.
- 4 Guanidinobutanoate + H2O → 4 Aminobutanoate + Urea in the cytosol. 4 guanidinobutanoate amidinohydrolase (EC 3.5.3.7), encoded by PP_4523.
- L Arginine + Succinyl CoA → Coenzyme A + H + N2 Succinyl L arginine in the cytosol. Arginine succinyltransferase (EC 2.3.1.109), encoded by PP_4479 and PP_4480.
- 2 H + 2 H2O + N2 Succinyl L arginine → CO2 + 2 Ammonium + N2 Succinyl L ornithine in the cytosol. Succinylarginine dihydrolase (EC 2.6.1.69), encoded by PP_4477.
- 2 Oxoglutarate + N2 Succinyl L ornithine → L Glutamate + N2 Succinyl L glutamate 5 semialdehyde in the cytosol. Succinylornithine transaminase (EC 2.6.1.81), encoded by PP_4481.
- H2O + Nicotinamide adenine dinucleotide + N2 Succinyl L glutamate 5 semialdehyde → 2 H + Nicotinamide adenine dinucleotide reduced + N2 Succinyl L glutamate in the cytosol. Succinylglutamic semialdehyde dehydrogenase (EC 1.2.1.71), encoded by PP_4478.
- H2O + N2 Succinyl L glutamate → L Glutamate + Succinate in the cytosol. Succinylglutamate desuccinylase (EC 3.5.1.96), encoded by PP_4475.
- L Citrulline + H + Phosphate → Carbamoyl phosphate + Ornithine in the cytosol. ornithine carbamoyltransferase catabolic (EC 2.1.3.3), encoded by PP_1000.
- Carbamoyl phosphate + Ornithine → L Citrulline + H + Phosphate in the cytosol. ornithine carbamoyltransferase irreversible (EC 2.1.3.3), encoded by PP_1079.
- Ornithine → Ammonium + L Proline in the cytosol. ornithine cyclodeaminase (EC 4.3.1.12), encoded by PP_3190 or PP_3533 or PP_4431.
- H + Ornithine → CO2 + Putrescine in the cytosol. Ornithine Decarboxylase (EC 4.1.1.17), encoded by PP_0864.
- L Aspartate 4 semialdehyde + H + Nicotinamide adenine dinucleotide phosphate reduced + Putrescine → Carboxyspermidine + H2O + Nicotinamide adenine dinucleotide phosphate in the cytosol. carboxyspermidine dehydrogenase (EC 1.5.1.43), encoded by PP_2928.
- Carboxyspermidine + H → CO2 + Spermidine in the cytosol. carboxynorspermidine decarboxylase (EC 4.1.1, 4.1.1.96), encoded by PP_2929.

Subsystem: Arginine and Proline Metabolism